Naphthalene degradation - Nocardioides sp. TF02-7
KEGG pathway nof00626
Organism: Nocardioides sp. TF02-7 (Prokaryotes > Bacteria > Actinomycetota > Nocardioides)
Genes are placed on KEGG's reference pathway by orthology. The organism may not use every step.
Only part of this genome's gene assignments is listed here.
Class: Metabolism > Xenobiotics biodegradation and metabolism

Reactions
1-Hydroxymethylnaphthalene => 1-Naphthaldehyde. 1-Hydroxymethylnaphthalene + NAD+ <=> 1-Naphthaldehyde + NADH + H+ (R06917, EC 1.1.1.1). Catalysed by alcohol dehydrogenase, propanol-preferring: adhP (MF408_17960).
(2-Naphthyl)methanol => 2-Naphthaldehyde. (2-Naphthyl)methanol + NAD+ <=> 2-Naphthaldehyde + NADH + H+ (R06927, EC 1.1.1.1). Catalysed by alcohol dehydrogenase, propanol-preferring: adhP.
